E. coli iJR904 (bioasp/meneco-pp): tRNA charging
Organism: an organism or community that the file does not name
18 reactions.
The model file names no subsystems; reactions are grouped by the subsystem or pathway that their identifiers have in BiGG, VMH, KEGG or MetaCyc, so a group may be only a fragment of its pathway.

1. Alanyl-tRNA synthetase (ALATRS), EC 6.1.1.7
   ala-L + ATP C10H12N5O13P3 + TRNA(Ala) → Diphosphate + AMP C10H12N5O7P + L-Alanyl-tRNA(Ala)  (cytosol)

2. Arginyl-tRNA synthetase (ARGTRS), EC 6.1.1.19
   arg-L + ATP C10H12N5O13P3 + TRNA(Arg) → L-Arginyl-tRNA(Arg) + Diphosphate + AMP C10H12N5O7P  (cytosol)

3. Asparaginyl-tRNA synthetase (ASNTRS), EC 6.1.1.22
   asn-L + ATP C10H12N5O13P3 + TRNA Asn C10H17O10PR2 → L-Asparaginyl-tRNA(Asn) + Diphosphate + AMP C10H12N5O7P  (cytosol)

4. Cysteinyl-tRNA synthetase (CYSTRS), EC 6.1.1.15, 6.1.1.16
   ATP C10H12N5O13P3 + cys-L + TRNA(Cys) → Diphosphate + AMP C10H12N5O7P + L-Cysteinyl-tRNA(Cys)  (cytosol)

5. Glutaminyl-tRNA synthetase (GLNTRS), EC 6.1.1.18
   ATP C10H12N5O13P3 + gln-L + TRNA(Gln) → L-Glutaminyl-tRNA(Gln) + Diphosphate + AMP C10H12N5O7P  (cytosol)

6. Glycyl-tRNA synthetase (GLYTRS), EC 6.1.1.14
   ATP C10H12N5O13P3 + Glycine + TRNA(Gly) → Glycyl-tRNA(Gly) + Diphosphate + AMP C10H12N5O7P  (cytosol)

7. Histidyl-tRNA synthetase (HISTRS), EC 6.1.1.21
   ATP C10H12N5O13P3 + his-L + TRNA(His) → L-Histidyl-tRNA(His) + Diphosphate + AMP C10H12N5O7P  (cytosol)

8. Isoleucyl-tRNA synthetase (ILETRS), EC 6.1.1.5
   ATP C10H12N5O13P3 + ile-L + TRNA(Ile) → Diphosphate + AMP C10H12N5O7P + L-Isoleucyl-tRNA(Ile)  (cytosol)

9. Leucyl-tRNA synthetase (LEUTRS), EC 6.1.1.4
   ATP C10H12N5O13P3 + leu-L + TRNA(Leu) → Diphosphate + L-Leucyl-tRNA(Leu) + AMP C10H12N5O7P  (cytosol)

10. Lysyl-tRNA synthetase (LYSTRS), EC 6.1.1.6
   ATP C10H12N5O13P3 + lys-L + TRNA(Lys) → L-Lysine-tRNA (Lys) + Diphosphate + AMP C10H12N5O7P  (cytosol)

11. Methionyl-tRNA synthetase (METTRS), EC 6.1.1.10
   ATP C10H12N5O13P3 + met-L + TRNA(Met) → L-Methionyl-tRNA (Met) + Diphosphate + AMP C10H12N5O7P  (cytosol)

12. Prolyl-tRNA synthetase (PROTRS), EC 6.1.1.15
   ATP C10H12N5O13P3 + pro-L + TRNA(Pro) → L-Prolyl-tRNA(Pro) + Diphosphate + AMP C10H12N5O7P  (cytosol)

13. Seryl-tRNA synthetase (SERTRS), EC 6.1.1.11
   ATP C10H12N5O13P3 + ser-L + TRNA(Ser) → L-Seryl-tRNA(Ser) + Diphosphate + AMP C10H12N5O7P  (cytosol)

14. Seryl-tRNA synthetase (selenocystein) (SERTRS2), EC 6.1.1.11
   ATP C10H12N5O13P3 + ser-L + TRNA(SeCys) → sertrna(sec) + Diphosphate + AMP C10H12N5O7P  (cytosol)

15. Selenocysteine synthase (SELCYSS), EC 2.9.1.1
   Selenophosphate + sertrna(sec) → H+ + L-Selenocysteinyl-tRNA(Sec) + Phosphate  (cytosol)

16. Threonyl-tRNA synthetase (THRTRS), EC 6.1.1.3
   ATP C10H12N5O13P3 + thr-L + TRNA(Thr) → L-Threonyl-tRNA(Thr) + Diphosphate + AMP C10H12N5O7P  (cytosol)

17. Tyrosyl-tRNA synthetase (TYRTRS), EC 6.1.1.1
   ATP C10H12N5O13P3 + TRNA(Tyr) + tyr-L → L-Tyrosyl-tRNA(Tyr) + Diphosphate + AMP C10H12N5O7P  (cytosol)

18. Valyl-tRNA synthetase (VALTRS), EC 6.1.1.9
   ATP C10H12N5O13P3 + TRNA(Val) + val-L → L-Valyl-tRNA(Val) + Diphosphate + AMP C10H12N5O7P  (cytosol)